One subsystem of Path2Models BMID000000141494, a genome-scale metabolic model of Geobacillus thermodenitrificans (strain NG80-2): 28 reactions and 21 genes.
The model assigns no subsystems; reactions are grouped by the KEGG pathway of their KEGG reaction, so a group may be only a fragment of its pathway. Arrows are two-way because the pipeline did not curate directions.

1. L-tyrosine:2-oxoglutarate aminotransferase, EC 2.6.1.1, 2.6.1.5, 2.6.1.57, 2.6.1.9
   2-oxoglutarate + L-tyrosine zwitterion ⇌ 3-(4-hydroxyphenyl)pyruvate + L-glutamate  (intracellular)
   Genes: GTNG_2107 or GTNG_2132
   KEGG R00734

2. L-Tyrosine:NAD+ oxidoreductase (deaminating), EC 1.4.1.20
   H2O + L-tyrosine zwitterion + NAD(+) ⇌ H(+) + NADH(2-) + NH4(+) + 3-(4-hydroxyphenyl)pyruvate  (intracellular)
   Genes: GTNG_1916
   KEGG R09830

3. L-Tyrosine:oxygen oxidoreductase (deaminating), EC 1.4.3.2
   H(+) + H2O + dioxygen + L-tyrosine zwitterion ⇌ H(+) + NH4(+) + 3-(4-hydroxyphenyl)pyruvate + hydrogen peroxide  (intracellular)
   Genes: GTNG_2107 or GTNG_2132
   KEGG R00729

4. L-tyrosine:pyruvate aminotransferase, EC 2.6.1.58
   pyruvate + L-tyrosine zwitterion ⇌ 3-(4-hydroxyphenyl)pyruvate + L-alanine zwitterion  (intracellular)
   Genes: GTNG_2107 or GTNG_2132
   KEGG R09254

5. L-Normetanephrine:oxygen oxidoreductase (deaminating) (copper-containing), EC 1.4.3.4
   H2O + dioxygen + L-Normetanephrine ⇌ NH4(+) + 3-methoxy-4-hydroxyphenylglycolaldehyde + hydrogen peroxide  (intracellular)
   Genes: GTNG_0259
   KEGG R04893

6. L-Metanephrine:oxygen oxidoreductase (deaminating) (flavin-containing), EC 1.4.3.4
   H(+) + H2O + dioxygen + Metanephrine ⇌ H(+) + 3-methoxy-4-hydroxyphenylglycolaldehyde + hydrogen peroxide + methylammonium  (intracellular)
   Genes: GTNG_0259
   KEGG R04894

7. 3-Methoxy-4-hydroxyphenylglycolaldehyde:NAD+ oxidoreductase, EC 1.2.1.3, 1.2.1.5
   2 H(+) + NADH(2-) + vanillylmandelate ⇌ 3-methoxy-4-hydroxyphenylglycolaldehyde + H2O + NAD(+)  (intracellular)
   Genes: MetaCyc_GIXT_3213_MONOMER
   KEGG R04891

8. 3,4-dihydroxyphenylethyleneglycol:NAD+ oxidoreductase, EC 1.1.1.1
   3,4-dihydroxyphenylethyleneglycol + NAD(+) ⇌ H(+) + NADH(2-) + 3,4-dihydroxymandelaldehyde  (intracellular)
   Genes: GTNG_1754 or MetaCyc_GIXT_1834_MONOMER
   KEGG R04880

9. 4-[(1R)-2-Amino-1-hydroxyethyl]-1,2-benzenediol:oxygen oxidoreductase(deaminating)(flavin-containing), EC 1.4.3.4
   H(+) + H2O + dioxygen + noradrenaline ⇌ H(+) + NH4(+) + 3,4-dihydroxymandelaldehyde + hydrogen peroxide  (intracellular)
   Genes: GTNG_0259
   KEGG R02532

10. 4-[(1R)-1-Hydroxy-2-(methylamino)ethyl]-1,2-benzenediol:oxygen oxidoreductase(deaminating)(flavin-containing), EC 1.4.3.4
   H2O + R-adrenaline + dioxygen ⇌ 3,4-dihydroxymandelaldehyde + hydrogen peroxide + methylammonium  (intracellular)
   Genes: GTNG_0259
   KEGG R02919

11. 3,4-Dihydroxymandelaldehyde:NAD+ oxidoreductase, EC 1.2.1.3, 1.2.1.5
   H(+) + H(+) + NADH(2-) + 3,4-dihydroxymandelate ⇌ 3,4-dihydroxymandelaldehyde + H2O + NAD(+)  (intracellular)
   Genes: MetaCyc_GIXT_3213_MONOMER
   KEGG R04882

12. 4-hydroxyphenylacetate,NADH:oxygen oxidoreductase (3-hydroxylating), EC 1.14.14.9
   H2O + (3,4-dihydroxyphenyl)acetate + NAD(+) ⇌ H(+) + NADH(2-) + dioxygen + 4-hydroxyphenylacetate  (intracellular)
   Genes: GTNG_2992 or GTNG_3160
   KEGG R02698

13. 3-Hydroxyphenylacetate,NADH:oxygen oxidoreductase (3-hydroxylating), EC 1.14.14.9
   H2O + (3,4-dihydroxyphenyl)acetate + NAD(+) ⇌ H(+) + NADH(2-) + 3-hydroxyphenylacetate + dioxygen  (intracellular)
   Genes: GTNG_2992 or GTNG_3160
   KEGG R03299

14. 5-carboxymethyl-2-hydroxymuconic-semialdehyde:NAD+ oxidoreductase, EC 1.1.1.312, 1.2.1.45, 1.2.1.60
   2 H(+) + NADH(2-) + (3E)-5-oxopent-3-ene-1,2,5-tricarboxylate ⇌ 5-Carboxymethyl-2-hydroxymuconic semialdehyde + H2O + NAD(+)  (intracellular)
   Genes: GTNG_2986 or MetaCyc_GIXT_3081_MONOMER
   KEGG R04418

15. 5-carboxymethyl-2-hydroxymuconic-semialdehyde:NADP+ oxidoreductase, EC 1.1.1.312, 1.2.1.45
   H(+) + H(+) + (3E)-5-oxopent-3-ene-1,2,5-tricarboxylate + NADPH ⇌ 5-Carboxymethyl-2-hydroxymuconic semialdehyde + H2O + NADP(+)  (intracellular)
   Genes: GTNG_2986
   KEGG R04419

16. 3,4-Dihydroxyphenylacetate:oxygen 2,3-oxidoreductase (decyclizing), EC 1.13.11.15
   H(+) + 5-Carboxymethyl-2-hydroxymuconic semialdehyde ⇌ dioxygen + (3,4-dihydroxyphenyl)acetate  (intracellular)
   Genes: MetaCyc_GIXT_3086_MONOMER
   KEGG R03303

17. 3,4-Dihydroxyphenylacetaldehyde:NAD+ oxidoreductase, EC 1.2.1.29, 1.2.1.3, 1.2.1.5
   2 H(+) + NADH(2-) + (3,4-dihydroxyphenyl)acetate ⇌ 3,4-dihydroxyphenylacetaldehyde + H2O + NAD(+)  (intracellular)
   Genes: MetaCyc_GIXT_3213_MONOMER
   KEGG R03300

18. 4-(2-Aminoethyl)-1,2-benzenediol:oxygen oxidoreductase(deaminating)(flavin-containing), EC 1.4.3.21, 1.4.3.4, 1.4.3.6, 1.4.9.2
   H2O + dopamine + dioxygen ⇌ 3,4-dihydroxyphenylacetaldehyde + NH4(+) + hydrogen peroxide  (intracellular)
   Genes: GTNG_0259
   KEGG R04300

19. 3-Methoxytyramine:oxygen oxidoreductase (deaminating) (copper-containing), EC 1.4.3.4
   H2O + 3-methoxytyramine + dioxygen ⇌ NH4(+) + hydrogen peroxide + (4-hydroxy-3-methoxyphenyl)acetaldehyde  (intracellular)
   Genes: GTNG_0259
   KEGG R04890

20. Tyramine:oxygen oxidoreductase(deaminating)(flavin-containing), EC 1.4.3.21, 1.4.3.22, 1.4.3.4, 1.4.3.6, 1.4.9.2
   H2O + dioxygen + tyramine ⇌ NH4(+) + hydrogen peroxide + (4-hydroxyphenyl)acetaldehyde  (intracellular)
   Genes: GTNG_0259
   KEGG R02382

21. 4-Hydroxyphenylethanol:NAD+ oxidoreductase, EC 1.1.1.1, 1.1.1.90
   H(+) + NADH(2-) + (4-hydroxyphenyl)acetaldehyde ⇌ 2-(4-hydroxyphenyl)ethanol + NAD(+)  (intracellular)
   Genes: MetaCyc_GIXT_1834_MONOMER
   KEGG R04304

22. Succinate-semialdehyde:NAD+ oxidoreductase, EC 1.2.1.16, 1.2.1.24
   2 H(+) + NADH(2-) + succinate(2-) ⇌ 4-oxobutanoate + H2O + NAD(+)  (intracellular)
   Genes: MetaCyc_GIXT_961_MONOMER
   KEGG R00713

23. Succinate-semialdehyde:NADP+ oxidoreductase, EC 1.2.1.16, 1.2.1.79
   2 H(+) + succinate(2-) + NADPH ⇌ 4-oxobutanoate + H2O + NADP(+)  (intracellular)
   Genes: MetaCyc_GIXT_2025_MONOMER or MetaCyc_GIXT_1996_MONOMER
   KEGG R00714

24. 5-Carboxymethyl-2-hydroxymuconate delta2,delta4-2-oxo,delta3-isomerase, EC 5.3.3.10
   (3E)-5-oxopent-3-ene-1,2,5-tricarboxylate ⇌ 5-Carboxy-2-oxohept-3-enedioate  (intracellular)
   Genes: GTNG_2987
   KEGG R04379

25. 5-oxopent-3-ene-1,2,5-tricarboxylate carboxy-lyase, EC 4.1.1.68
   H(+) + 5-Carboxy-2-oxohept-3-enedioate ⇌ CO(2) + 2-oxohept-3-enedioate  (intracellular)
   Genes: GTNG_2988 or GTNG_2989
   KEGG R04380

26. R04134, EC 5.3.3.-
   2-oxohept-3-enedioate ⇌ 2-Oxohept-3-enedioate  (intracellular)
   Genes: GTNG_2988 or GTNG_2989
   KEGG R04134

27. R03943, EC 2.1.1.-
   H(+) + S-adenosyl-L-homocysteine + Hordenine ⇌ S-adenosyl-L-methionine + N-methyltyraminium  (intracellular)
   Genes: GTNG_0318 or GTNG_0401
   KEGG R03943

28. 4-fumarylacetoacetate fumarylhydrolase, EC 3.7.1.2
   H2O + 4-fumarylacetoacetate(2-) ⇌ H(+) + acetoacetate + fumarate(2-)  (intracellular)
   Genes: MetaCyc_GIXT_675_MONOMER
   KEGG R01364

Genes: GTNG_0259, GTNG_1754, MetaCyc_GIXT_1834_MONOMER, GTNG_2992, GTNG_3160, GTNG_2107, GTNG_2132, GTNG_2987, GTNG_2988, GTNG_2989, GTNG_2986, MetaCyc_GIXT_3081_MONOMER, GTNG_0318, GTNG_0401, GTNG_1916, MetaCyc_GIXT_3213_MONOMER, MetaCyc_GIXT_3086_MONOMER, MetaCyc_GIXT_675_MONOMER, MetaCyc_GIXT_2025_MONOMER, MetaCyc_GIXT_1996_MONOMER, MetaCyc_GIXT_961_MONOMER

Subsystem: Tyrosine metabolism